# Sulfur Metabolism (Methanesulfonate) (SMP0441871)

Organism: Salmonella enterica subsp. enterica serovar Typhimurium str. LT2
Category: Metabolite Pathway / Metabolic
Propagated by homology from SMP0000944

## Summary
The sulfur metabolism pathway starts in three possible ways. The first is the uptake of sulfate through an active transport reaction via a sulfate transport system containing an ATP-binding protein which hydrolyses ATP. Sulfate is converted by the sulfate adenylyltransferase enzymatic complex to adenosine phosphosulfate through the addition of adenine from a molecule of ATP, along with one phosphate group. Adenosine phosphosulfate is further converted to phoaphoadenosine phosphosulfate through an ATP hydrolysis and dehydrogenation reaction by the adenylyl-sulfate kinase. Phoaphoadenosine phosphosulfate is finally dehydrogenated and converted to sulfite by phosphoadenosine phosphosulfate reductase. This reaction requires magnesium, and adenosine 3',5'-diphosphate is the bi-product. A thioredoxin is also oxidized. Sulfite can also be produced from the dehydrogenation of cyanide along with the conversion of thiosulfate to thiocyanate by the thiosulfate sulfurtransferase enzymatic complex. Sulfite next undergoes a series of reactions that lead to the production of pyruvic acid, which is a precursor for pathways such as gluconeogenesis. The first reaction in this series is the conversion of sulfite to hydrogen sulfide through hygrogenation and the deoxygenation of sulfite to form a water molecule. The reaction is catalyzed by the sulfite reductase [NADPH] flavoprotein alpha and beta components. Siroheme, 4Fe-4S, flavin mononucleotide, and FAD function as cofactors or prosthetic groups. Hydrogen sulfide next undergoes dehydrogenation in a reversible reaction to form L-Cysteine and acetic acid, via the cysteine synthase complex and the coenzyme pyridoxal 5'-phosphate. L-Cysteine is dehydrogenated and converted to 2-aminoacrylic acid (a bronsted acid) and hydrogen sulfide(which may be reused) by a larger enzymatic complex composed of cysteine synthase A/B, protein malY, cystathionine-β-lyase, and tryptophanase, along with the coenzyme pyridoxal 5'-phosphate. 2-aminoacrylic acid isomerizes to 2-iminopropanoate, which along with a water molecule and a hydrogen ion is lastly converted to pyruvic acid and ammonium in a spontaneous fashion. The second possible initial starting point for sulfur metabolism is the import of taurine(an alternate sulfur source) into the cytoplasm via the taurine ABC transporter complex. Taurine, oxoglutaric acid, and oxygen are converted to sulfite by the alpha-ketoglutarate-dependent taurine dioxygenase. Carbon dioxide, succinic acid, and aminoacetaldehyde are bi-products of this reaction. Sulfite next enters pyruvic acid synthesis as already described. The third variant of sulfur metabolism starts with the import of an alkyl sulfate, in this case 1-butanesulfonate, into the cytoplasm via an aliphatic sulfonate ABC transporter complex which hydrolyses ATP. 1-butanesulfonate is dehydrogenated and along with oxygen is converted to sulfite and betaine aldehyde by the FMNH2-dependent alkanesulfonate monooxygenase enzyme. Water and flavin mononucleotide(which is used in a subsequent reaction as a prosthetic group) are also produced. Sulfite is next converted to pyruvic acid by the process already described.